Organism: Saccharomyces cerevisiae
Category: Metabolic

## Summary
The biosynthesis of cardiolipin (CL) begins in the endoplasmic reticulum. Glycerone phosphate interacts with an NADPH resulting in the release of NADP and glycerol 3-phosphate. Glycerol 3-phosphate reacts with glycerol-3-phosphate O-acyltransferase resulting in the release of 1-acyl-sn-glycerol 3-phosphate (lysophosphatidic acid or LysoPA). The resulting compound reacts with an acyl-CoA via lysophosphatidate acyltransferase, resulting in the release of a phosphatidic acid (PA or 1,2-diacyl-sn-glycerol 3-phosphate). Phosphatidic acid is transported to the mitochondrial outer membrane. Once in, it gets transported into the mitochondrial inner membrane. The phosphatidic acid reacts with cytidine triphosphate through a phosphatidate cytidyltransferase resulting in the release of a CDP-diacylglycerol (CDP-DG). The resulting compound reacts with a glycerol 3-phosphate through a CDP-diacylglycerol-glycerol-3-phosphate 3-phosphatidyltransferase resulting in the release of cytidine monophosphate and phosphatidylglycerophosphate (PGP). PGP reacts with phosphatidylglycerophosphatase GEP4 resulting in the release of phosphatidylglycerol (PG). PG reacts with a CDP-DG through a cardiolipin synthase resulting in the release of CL and cytidine monophosphate. Cardiolipin remodelling begins with the removal of an acyl chain to form 1-monolysocardiolipin (1-MLCL) via the lipase Cld1p. This is followed by the enzyme Taz1p transferring an acyl chain from a phospholipid (e.g. phosphatidylcholine) to reform cardiolipin.

## Steps
1. Hydrogen Ion + Glycerone phosphate + NADPH => NADP + Glycerol 3-phosphate
2. (2E)-Hexadecenoyl-CoA + Glycerol 3-phosphate => Coenzyme A + 1-palmitoylglycerol 3-phosphate; catalyst: Glycerol-3-phosphate O-acyltransferase (GPT2, SCT1)
3. Palmityl-CoA + 1-palmitoylglycerol 3-phosphate => Coenzyme A + PA(12:0/14:1(9Z)); catalyst: oleoyl-CoA: lysophosphatidate acyltransferase (LOA1, ALE1, TGL4, SLC1, TGL5)
4. Transport: PA(12:0/14:1(9Z)) [Mitochondrial Outer Membrane] => PA(12:0/14:1(9Z)) [Inner Membrane]; transporter: Ups1/Mdm35p heterodimer (UPS1, MDM35)
5. Transport: PA(12:0/14:1(9Z)) [Endoplasmic Reticulum] => PA(12:0/14:1(9Z)) [Mitochondrial Outer Membrane]; transporter: ERMES COMPLEX (MMM1, MDM12, MDM10, MDM34)
6. PA(12:0/14:1(9Z)) + Cytidine triphosphate + Hydrogen Ion => CDP-DG(12:0/14:1(9Z)) + Pyrophosphate; catalyst: Phosphatidate cytidylyltransferase (CDS1, TAM41); EC 2.7.7.41
7. CDP-DG(12:0/14:1(9Z)) + Glycerol 3-phosphate => Cytidine monophosphate + PGP(16:0/16:0) + Hydrogen Ion; catalyst: CDP-diacylglycerol--glycerol-3-phosphate 3-phosphatidyltransferase (PGS1); EC 2.7.8.5
8. Water + PGP(16:0/16:0) => PG(16:0/16:0) + Phosphate; catalyst: Phosphatidylglycerophosphatase GEP4, mitochondrial (GEP4); EC 3.1.3.27
9. CDP-DG(16:1(9Z)/20:0) + PG(16:0/16:0) => Cytidine monophosphate + CL(12:0/14:1(9Z)/16:1(9Z)/20:0) + Hydrogen Ion; catalyst: Cardiolipin synthase (CMP-forming) (CRD1); EC 2.7.8.41
10. CL(12:0/14:1(9Z)/16:1(9Z)/20:0) => CL(12:0/14:1(9Z)/16:1(9Z)/20:0) (the change is not specified)
11. CL(12:0/14:1(9Z)/16:1(9Z)/20:0) => 1-MLCL(0:0/12:0/14:1(9Z)/16:1(9Z)); catalyst: lipase Cldp1 (CENPK1137D_3078)
12. 1-MLCL(0:0/12:0/14:1(9Z)/16:1(9Z)) => 2-MLCL(12:0/14:1(9Z)/16:1(9Z)/0:0)
13. 2-MLCL(12:0/14:1(9Z)/16:1(9Z)/0:0) => 2-MLCL(12:0/14:1(9Z)/16:1(9Z)/0:0) (the change is not specified)
14. 2-MLCL(12:0/14:1(9Z)/16:1(9Z)/0:0) => CL(12:0/14:1(9Z)/16:1(9Z)/20:0); catalyst: transacylase Taz1p (CENPK1137D_1833)

## Proteins
Glycerol-3-phosphate O-acyltransferase 2 (GPT2, P36148); Glycerol-3-phosphate O-acyltransferase 1 (SCT1, P32784); acyl-CoA:lyso-phospholipid acyltransferase (ALE1, Q08548); Probable 1-acyl-sn-glycerol-3-phosphate acyltransferase (SLC1, P33333); Lipase 4 (TGL4, P36165); Lysophosphatidic acid:oleoyl-CoA acyltransferase 1 (LOA1, Q06508); Lipase 5 (TGL5, Q12043); CDP-diacylglycerol--glycerol-3-phosphate 3-phosphatidyltransferase (PGS1, P25578); Phosphatidate cytidylyltransferase, mitochondrial (TAM41, P53230); Phosphatidylglycerophosphatase GEP4, mitochondrial (GEP4, P38812); Protein UPS1, mitochondrial (UPS1, Q05776); Mitochondrial distribution and morphology protein 34 (MDM34, P53083); Phosphatidate cytidylyltransferase (CDS1, P38221); Mitochondrial distribution and morphology protein 35 (MDM35, O60200); Maintenance of mitochondrial morphology protein 1 (MMM1, P41800); Mitochondrial distribution and morphology protein 10 (MDM10, P18409); Mitochondrial distribution and morphology protein 12 (MDM12, Q92328); Cardiolipin synthase (CMP-forming) (CRD1, Q07560); lipase Cldp1 (CENPK1137D_3078, N1P9W4); transacylase Taz1p (CENPK1137D_1833, N1NWI7)

## Metabolites
(2E)-Hexadecenoyl-CoA; 1-MLCL(0:0/12:0/14:1(9Z)/16:1(9Z)); 1-palmitoylglycerol 3-phosphate; 2-MLCL(12:0/14:1(9Z)/16:1(9Z)/0:0); CDP-DG(12:0/14:1(9Z)); CDP-DG(16:1(9Z)/20:0); CL(12:0/14:1(9Z)/16:1(9Z)/20:0); Coenzyme A; Cytidine monophosphate; Cytidine triphosphate; Glycerol 3-phosphate; Glycerone phosphate; Hydrogen Ion; NADP; NADPH; PA(12:0/14:1(9Z)); PG(16:0/16:0); PGP(16:0/16:0); Palmityl-CoA; Phosphate; Pyrophosphate; Water

Pathway: Cardiolipin Biosynthesis CL(12:0/14:1(9Z)/16:1(9Z)/20:0) (SMP0005882, PW006680)